A KEGG organism pathway
Organism: Aurantiacibacter atlanticus (Prokaryotes > Bacteria > Alphaproteobacteria > Aurantiacibacter) (part 2 of 2)
Genes are placed on KEGG's reference pathway by orthology. The organism may not use every step.

Further reactions
* L-Methionine <=> S-Adenosyl-L-methionine. Orthophosphate + Diphosphate + S-Adenosyl-L-methionine <=> ATP + L-Methionine + H2O (R00177, EC 2.5.1.6). Catalysed by S-adenosylmethionine synthetase: CP97_03300.
* Canthaxanthin <=> Phoenicoxanthin. Canthaxanthin + 2 Reduced ferredoxin + H+ + Oxygen <=> Phoenicoxanthin + 2 Oxidized ferredoxin + H2O (R07568, EC 1.14.15.24). Catalysed by beta-carotene 3-hydroxylase: CP97_11790.
* Phoenicoxanthin <=> Astaxanthin. Phoenicoxanthin + 2 Reduced ferredoxin + H+ + Oxygen <=> Astaxanthin + 2 Oxidized ferredoxin + H2O (R07572, EC 1.14.15.24). Catalysed by beta-carotene 3-hydroxylase: CP97_11790.
* L-Arogenate <=> L-Phenylalanine. L-Arogenate <=> L-Phenylalanine + H2O + CO2 (R00691, EC 4.2.1.51). Catalysed by prephenate dehydratase: CP97_04375.
* L-Glutamate + L-Cysteine => gamma-L-Glutamyl-L-cysteine. ATP + L-Glutamate + L-Cysteine <=> ADP + Orthophosphate + gamma-L-Glutamyl-L-cysteine (R00894, EC 6.3.2.2). Catalysed by glutamate---cysteine ligase: CP97_06750.
* L-Histidine => Hercynine. L-Histidine + 3 S-Adenosyl-L-methionine + H+ <=> Hercynine + 3 S-Adenosyl-L-homocysteine (R01169, EC 2.1.1.44). Catalysed by L-histidine Nalpha-methyltransferase: CP97_06905.
* trans,trans-Farnesyl diphosphate <=> di-trans,poly-cis-Undecaprenyl diphosphate. trans,trans-Farnesyl diphosphate + 8 Isopentenyl diphosphate <=> di-trans,poly-cis-Undecaprenyl diphosphate + 8 Diphosphate (R06447, EC 2.5.1.31). Catalysed by undecaprenyl diphosphate synthase: CP97_08630.
* trans,trans-Farnesyl diphosphate <=> all-trans-Octaprenyl diphosphate. trans,trans-Farnesyl diphosphate + 5 Isopentenyl diphosphate <=> all-trans-Octaprenyl diphosphate + 5 Diphosphate (R09248, EC 2.5.1.90). Catalysed by octaprenyl-diphosphate synthase: CP97_08490.
* Acyl-carrier protein + Malonyl-CoA <=> Malonyl-[acyl-carrier protein]. Malonyl-CoA + Acyl-carrier protein <=> CoA + Malonyl-[acyl-carrier protein] (R01626, EC 2.3.1.39). Catalysed by [acyl-carrier-protein] S-malonyltransferase: CP97_07900.
* Acetyl-CoA <=> Malonyl-CoA. ATP + Acetyl-CoA + HCO3- <=> ADP + Orthophosphate + Malonyl-CoA (R00742, EC 6.4.1.2). Catalysed by acetyl-CoA carboxylase, biotin carboxylase subunit: CP97_08395; acetyl-CoA carboxylase carboxyl transferase subunit alpha: CP97_09060; acetyl-CoA carboxylase carboxyl transferase subunit beta: CP97_07690; acetyl-CoA carboxylase biotin carboxyl carrier protein: CP97_08400.
* Acetate <=> Acetyl-CoA. ATP + Acetate + CoA <=> AMP + Diphosphate + Acetyl-CoA (R00235, EC 6.2.1.1). Catalysed by acetyl-CoA synthetase: CP97_08580.
* Propanoyl-CoA + Acetyl-CoA <=> 2-Methylacetoacetyl-CoA. Propanoyl-CoA + Acetyl-CoA <=> CoA + 2-Methylacetoacetyl-CoA (R00927, EC 2.3.1.16). Catalysed by acetyl-CoA acyltransferase: CP97_07610.
* Acetaldehyde <=> Acetate. Acetaldehyde + NADP+ + H2O <=> Acetate + NADPH + H+ (R00711, EC 1.2.1.-). Catalysed by aldehyde dehydrogenase: CP97_14245.
* Malonyl-CoA <=> Dodecanoyl-[acyl-carrier protein]. Malonyl-CoA + Acetyl-CoA <=> Dodecanoyl-[acyl-carrier protein] (R11671). Catalysed by 3-oxoacyl-[acyl-carrier protein] reductase: CP97_03795, CP97_07910, CP97_08010; enoyl-[acyl-carrier protein] reductase I: CP97_02355; [acyl-carrier-protein] S-malonyltransferase: CP97_07900.
* L-Aspartate <=> Oxaloacetate. L-Aspartate + 2-Oxoglutarate <=> Oxaloacetate + L-Glutamate (R00355, EC 2.6.1.1). Catalysed by aspartate aminotransferase: CP97_01165.
* Oxaloacetate <=> Phosphoenolpyruvate. ATP + Oxaloacetate <=> ADP + Phosphoenolpyruvate + CO2 (R00341, EC 4.1.1.49). Catalysed by phosphoenolpyruvate carboxykinase (ATP): CP97_11095.
* Pyruvate <=> Phosphoenolpyruvate. ATP + Pyruvate + H2O <=> AMP + Phosphoenolpyruvate + Orthophosphate (R00199, EC 2.7.9.2). Catalysed by pyruvate, water dikinase: CP97_05665, CP97_14400.
* Pyruvate <=> Phosphoenolpyruvate. ATP + Pyruvate <=> ADP + Phosphoenolpyruvate (R00200, EC 2.7.1.40). Catalysed by pyruvate kinase: CP97_00850.
* Pyruvate <=> Acetyl-CoA. Pyruvate + CoA + NAD+ <=> Acetyl-CoA + CO2 + NADH + H+ (R00209, EC 1.2.1.104). Catalysed by pyruvate dehydrogenase E1 component subunit alpha: CP97_09720; pyruvate dehydrogenase E1 component subunit beta: CP97_09725; dihydrolipoyl dehydrogenase: CP97_07285, CP97_10080; pyruvate dehydrogenase E2 component (dihydrolipoyllysine-residue acetyltransferase): CP97_10070.
* Pyruvate <=> Acetyl-CoA. 2 Reduced ferredoxin + Acetyl-CoA + CO2 + 2 H+ <=> 2 Oxidized ferredoxin + Pyruvate + CoA (R01196, EC 1.2.7.11). Catalysed by 2-oxoglutarate/2-oxoacid ferredoxin oxidoreductase subunit alpha: CP97_08110; 2-oxoglutarate/2-oxoacid ferredoxin oxidoreductase subunit beta: CP97_08115.
* 4-Coumarate <=> 4-Hydroxystyrene. 4-Coumarate <=> 4-Hydroxystyrene + CO2 (R02952, EC 4.1.1.102). Catalysed by flavin prenyltransferase: CP97_14125.
* Feruloyl-CoA <=> 4-Hydroxy-3-methoxyphenyl-beta-hydroxypropanoyl-CoA. Feruloyl-CoA + H2O <=> 4-Hydroxy-3-methoxyphenyl-beta-hydroxypropanoyl-CoA (R05772, EC 4.1.2.61). Catalysed by feruloyl-CoA hydratase/lyase: CP97_14605.
* 4-Hydroxy-3-methoxyphenyl-beta-hydroxypropanoyl-CoA <=> 4-Hydroxy-3-methoxy-benzaldehyde. 4-Hydroxy-3-methoxyphenyl-beta-hydroxypropanoyl-CoA <=> 4-Hydroxy-3-methoxy-benzaldehyde + Acetyl-CoA (R05773, EC 4.1.2.61). Catalysed by feruloyl-CoA hydratase/lyase: CP97_14605.
* Sinapyl alcohol <=> Syringyl lignin (R03919, EC 1.11.1.21). Catalysed by catalase-peroxidase: CP97_04230.
* L-Tyrosine <=> 3-(4-Hydroxyphenyl)pyruvate. L-Tyrosine + 2-Oxoglutarate <=> 3-(4-Hydroxyphenyl)pyruvate + L-Glutamate (R00734, EC 2.6.1.1, 2.6.1.57, 2.6.1.9). Catalysed by aspartate aminotransferase: CP97_01165; histidinol-phosphate aminotransferase: CP97_03585, CP97_14330; aromatic-amino-acid transaminase: CP97_13445.
* Coniferyl alcohol <=> Guaiacyl lignin (R02596, EC 1.11.1.21). Catalysed by catalase-peroxidase: CP97_04230.
* 4-Coumaryl alcohol <=> p-Hydroxyphenyl lignin (R04007, EC 1.11.1.21). Catalysed by catalase-peroxidase: CP97_04230.
* all-trans-Neurosporene <=> beta-Zeacarotene (R04801, EC 5.5.1.19). Catalysed by lycopene beta-cyclase: CP97_13020.
* Dimethylallyl diphosphate <=> tRNA containing 6-isopentenyladenosine. Dimethylallyl diphosphate + tRNA adenine <=> Diphosphate + tRNA containing 6-isopentenyladenosine (R01122, EC 2.5.1.75). Catalysed by tRNA dimethylallyltransferase: CP97_10530.
* Dimethylallyl diphosphate <=> 1-Hydroxy-2-methyl-2-butenyl 4-diphosphate. Dimethylallyl diphosphate + 2 Oxidized ferredoxin + H2O <=> 1-Hydroxy-2-methyl-2-butenyl 4-diphosphate + 2 Reduced ferredoxin + 2 H+ (R08210, EC 1.17.7.4). Catalysed by 4-hydroxy-3-methylbut-2-en-1-yl diphosphate reductase: CP97_12325.
* Isochorismate <=> Salicylate. Isochorismate <=> Salicylate + Pyruvate (R06602, EC 4.2.99.21). Catalysed by isochorismate pyruvate lyase: CP97_10455.
* L-Valine <=> 3-Methyl-2-oxobutanoic acid. L-Valine + H2O + NAD+ <=> 3-Methyl-2-oxobutanoic acid + Ammonia + NADH + H+ (R01434, EC 1.4.1.9). Catalysed by leucine dehydrogenase: CP97_08690.
* L-Isoleucine <=> (S)-3-Methyl-2-oxopentanoic acid. L-Isoleucine + NAD+ + H2O <=> (S)-3-Methyl-2-oxopentanoic acid + Ammonia + NADH + H+ (R02196, EC 1.4.1.9). Catalysed by leucine dehydrogenase: CP97_08690.
* 2-Oxoglutarate <=> Succinyl-CoA. 2 Reduced ferredoxin + Succinyl-CoA + CO2 + 2 H+ <=> 2 Oxidized ferredoxin + 2-Oxoglutarate + CoA (R01197, EC 1.2.7.11, 1.2.7.3). Catalysed by 2-oxoglutarate/2-oxoacid ferredoxin oxidoreductase subunit alpha: CP97_08110; 2-oxoglutarate/2-oxoacid ferredoxin oxidoreductase subunit beta: CP97_08115.
* 2-Oxoglutarate <=> Succinyl-CoA. 2-Oxoglutarate + CoA + NAD+ <=> Succinyl-CoA + CO2 + NADH + H+ (R08549, EC 1.2.1.105). Catalysed by 2-oxoglutarate dehydrogenase E1 component: CP97_07295; dihydrolipoyl dehydrogenase: CP97_07285, CP97_10080; 2-oxoglutarate dehydrogenase E2 component (dihydrolipoamide succinyltransferase): CP97_07290.
* L-Glutamate <=> 2-Oxoglutarate. 2 L-Glutamate + NADP+ <=> L-Glutamine + 2-Oxoglutarate + NADPH + H+ (R00114, EC 1.4.1.13). Catalysed by glutamate synthase (NADPH) large chain: CP97_01280; glutamate synthase (NADPH) small chain: CP97_01285.
* L-Glutamate <=> L-Glutamyl 5-phosphate. ATP + L-Glutamate <=> ADP + L-Glutamyl 5-phosphate (R00239, EC 2.7.2.11). Catalysed by glutamate 5-kinase: CP97_12030.
* L-Glutamate <=> N-Acetyl-L-glutamate. Acetyl-CoA + L-Glutamate <=> CoA + N-Acetyl-L-glutamate (R00259, EC 2.3.1.1). Catalysed by glutamate N-acetyltransferase / amino-acid N-acetyltransferase: CP97_09175.
* N-Acetyl-L-glutamate <=> N-Acetyl-L-glutamate 5-phosphate. ATP + N-Acetyl-L-glutamate <=> ADP + N-Acetyl-L-glutamate 5-phosphate (R02649, EC 2.7.2.8). Catalysed by acetylglutamate kinase: CP97_00885.
* Links L-2,4-Diaminobutanoate and 1,3-Diaminopropane. L-2,4-Diaminobutanoate <=> 1,3-Diaminopropane + CO2 (R07650, EC 4.1.1.86). Catalysed by L-2,4-diaminobutyrate decarboxylase: CP97_03540.
* Uroporphyrinogen I <=> Coproporphyrinogen I. Uroporphyrinogen I <=> Coproporphyrinogen I + 4 CO2 (R04972, EC 4.1.1.37). Catalysed by uroporphyrinogen decarboxylase: CP97_02115.
* Heme <=> Heme O. Heme + H2O + trans,trans-Farnesyl diphosphate <=> Heme O + Diphosphate (R07411, EC 2.5.1.141). Catalysed by heme o synthase: CP97_06585.
* Heme O <=> Heme A. Heme O + H2O + 2 Acceptor <=> Heme A + 2 Reduced acceptor (R07412, EC 1.17.99.9). Catalysed by heme a synthase: CP97_01970.
* 3-Phospho-D-glycerate <=> 3-Phospho-D-glyceroyl phosphate. ATP + 3-Phospho-D-glycerate <=> ADP + 3-Phospho-D-glyceroyl phosphate (R01512, EC 2.7.2.3). Catalysed by phosphoglycerate kinase: CP97_08235.
* 3-Phospho-D-glycerate <=> 3-Phosphonooxypyruvate. 3-Phospho-D-glycerate + NAD+ <=> 3-Phosphonooxypyruvate + NADH + H+ (R01513, EC 1.1.1.95). Catalysed by D-3-phosphoglycerate dehydrogenase / 2-oxoglutarate reductase: CP97_06480.
* L-Serine <=> Pyruvate. L-Serine <=> Pyruvate + Ammonia (R00220, EC 4.3.1.19). Catalysed by threonine dehydratase: CP97_08910, CP97_12265.
* L-Serine <=> O-Phospho-L-serine. O-Phospho-L-serine + H2O <=> L-Serine + Orthophosphate (R00582, EC 3.1.3.3). Catalysed by phosphoserine phosphatase: CP97_10525.
* O-Phospho-L-serine <=> 3-Phosphonooxypyruvate. O-Phospho-L-serine + 2-Oxoglutarate <=> 3-Phosphonooxypyruvate + L-Glutamate (R04173, EC 2.6.1.52). Catalysed by phosphoserine aminotransferase: CP97_06475.
* L-Cystathionine <=> L-Homocysteine. L-Cystathionine + H2O <=> L-Homocysteine + Ammonia + Pyruvate (R01286, EC 4.4.1.13). Catalysed by cysteine-S-conjugate beta-lyase: CP97_11980.
* L-Homocysteine <=> L-Methionine. 5-Methyltetrahydrofolate + L-Homocysteine <=> Tetrahydrofolate + L-Methionine (R00946, EC 2.1.1.13). Catalysed by 5-methyltetrahydrofolate--homocysteine methyltransferase: CP97_10815, CP97_10820.
* 2-(2'-Methylthio)ethylmalic acid <=> 3-(2'-Methylthio)ethylmalic acid (R08620, EC 4.2.1.170). Catalysed by 3-isopropylmalate/(R)-2-methylmalate dehydratase large subunit: CP97_11805.
* 2-Oxo-5-methylthiopentanoic acid <=> Homomethionine. 2-Oxo-5-methylthiopentanoic acid + L-Amino acid <=> Homomethionine + 2-Oxo acid (R08622, EC 2.6.1.-). Catalysed by branched-chain amino acid aminotransferase: CP97_06945.
* 2-Phospho-D-glycerate <=> Phosphoenolpyruvate. 2-Phospho-D-glycerate <=> Phosphoenolpyruvate + H2O (R00658, EC 4.2.1.11). Catalysed by enolase 1/2/3: CP97_10320.
* 2-Phospho-D-glycerate <=> 3-Phospho-D-glycerate (R01518, EC 5.4.2.11). Catalysed by 2,3-bisphosphoglycerate-dependent phosphoglycerate mutase: CP97_02515.
* Ammonia <=> L-Glutamine. L-Glutamine + H2O <=> L-Glutamate + Ammonia (R00256, EC 3.5.1.2, 6.3.5.5). Catalysed by carbamoyl-phosphate synthase large subunit: CP97_06120, CP97_10375; carbamoyl-phosphate synthase small subunit: CP97_10385; phosphoribosylformylglycinamidine synthase subunit PurQ / glutaminase: CP97_11355.
* L-Proline <=> (S)-1-Pyrroline-5-carboxylate. L-Proline + NAD+ <=> (S)-1-Pyrroline-5-carboxylate + NADH + H+ (R01248, EC 1.5.1.2). Catalysed by pyrroline-5-carboxylate reductase: CP97_12055.
* L-Proline <=> (S)-1-Pyrroline-5-carboxylate. L-Proline + NADP+ <=> (S)-1-Pyrroline-5-carboxylate + NADPH + H+ (R01251, EC 1.5.1.2). Catalysed by pyrroline-5-carboxylate reductase: CP97_12055.
* L-Proline <=> (S)-1-Pyrroline-5-carboxylate. L-Proline + Quinone <=> (S)-1-Pyrroline-5-carboxylate + Hydroquinone (R01253, EC 1.5.5.2). Catalysed by RHH-type transcriptional regulator, proline utilization regulon repressor / proline dehydrogenase / delta 1-pyrroline-5-carboxylate dehydrogenase: CP97_03495.
* ATP + Glycerol <=> ADP + sn-Glycerol 3-phosphate (R00847, EC 2.7.1.30). Catalysed by glycerol kinase: CP97_04895.
* CDP-diacylglycerol <=> Phosphatidylserine. CDP-diacylglycerol + L-Serine <=> CMP + Phosphatidylserine (R01800, EC 2.7.8.8). Catalysed by CDP-diacylglycerol---serine O-phosphatidyltransferase: CP97_14742.
* Phosphatidylserine <=> Phosphatidylethanolamine. Phosphatidylserine <=> Phosphatidylethanolamine + CO2 (R02055, EC 4.1.1.65). Catalysed by phosphatidylserine decarboxylase: CP97_08600.
* Phosphatidate <=> CDP-diacylglycerol. CTP + Phosphatidate <=> Diphosphate + CDP-diacylglycerol (R01799, EC 2.7.7.41). Catalysed by phosphatidate cytidylyltransferase: CP97_08635.
* Phosphatidate <=> 1-Acyl-sn-glycerol 3-phosphate. Phosphatidate + CoA <=> 1-Acyl-sn-glycerol 3-phosphate + Acyl-CoA (R02241, EC 2.3.1.51). Catalysed by 1-acyl-sn-glycerol-3-phosphate acyltransferase: CP97_05680, CP97_14639.
* ADP <=> ATP. ATP + NDP <=> ADP + Nucleoside triphosphate (R00331, EC 2.7.4.6). Catalysed by nucleoside-diphosphate kinase: CP97_11420.
* L-Glutamate 5-semialdehyde <=> L-Glutamyl 5-phosphate. L-Glutamate 5-semialdehyde + Orthophosphate + NADP+ <=> L-Glutamyl 5-phosphate + NADPH + H+ (R03313, EC 1.2.1.41). Catalysed by glutamate-5-semialdehyde dehydrogenase: CP97_02310.
* N-Acetyl-L-glutamate 5-semialdehyde <=> N-Acetyl-L-glutamate 5-phosphate. N-Acetyl-L-glutamate 5-semialdehyde + Orthophosphate + NADP+ <=> N-Acetyl-L-glutamate 5-phosphate + NADPH + H+ (R03443, EC 1.2.1.38). Catalysed by N-acetyl-gamma-glutamyl-phosphate reductase: CP97_12220.
* L-Ornithine <=> Putrescine. L-Ornithine <=> Putrescine + CO2 (R00670, EC 4.1.1.17). Catalysed by ornithine decarboxylase: CP97_08940.
* sn-Glycerol 3-phosphate <=> Glycerone phosphate. sn-Glycerol 3-phosphate + NAD+ <=> Glycerone phosphate + NADH + H+ (R00842, EC 1.1.1.94). Catalysed by glycerol-3-phosphate dehydrogenase (NAD(P)+): CP97_06380.
* sn-Glycerol 3-phosphate <=> Glycerone phosphate. sn-Glycerol 3-phosphate + NADP+ <=> Glycerone phosphate + NADPH + H+ (R00844, EC 1.1.1.94). Catalysed by glycerol-3-phosphate dehydrogenase (NAD(P)+): CP97_06380.
* sn-Glycerol 3-phosphate <=> Glycerone phosphate. sn-Glycerol 3-phosphate + FAD <=> Glycerone phosphate + FADH2 (R00848, EC 1.1.5.3). Catalysed by glycerol-3-phosphate dehydrogenase: CP97_13045.
* sn-Glycerol 3-phosphate <=> 1-Acyl-sn-glycerol 3-phosphate. Acyl phosphate + sn-Glycerol 3-phosphate <=> 1-Acyl-sn-glycerol 3-phosphate + Orthophosphate (R12241, EC 2.3.1.275). Catalysed by acyl phosphate:glycerol-3-phosphate acyltransferase: CP97_08960.
* D-Ribulose 5-phosphate <=> D-Xylulose 5-phosphate (R01529, EC 5.1.3.1). Catalysed by ribulose-phosphate 3-epimerase: CP97_01675.
* 2-Polyprenyl-6-methoxyphenol <=> 2-Polyprenyl-6-methoxy-1,4-benzoquinone. 2-Polyprenyl-6-methoxyphenol + Oxygen <=> 2-Polyprenyl-6-methoxy-1,4-benzoquinone + H2O (R08773, EC 1.14.13.-). Catalysed by 2-octaprenyl-6-methoxyphenol hydroxylase: CP97_06405.
* 2-Polyprenyl-6-methoxy-1,4-benzoquinone <=> 2-Polyprenyl-3-methyl-6-methoxy-1,4-benzoquinone. 2-Polyprenyl-6-methoxy-1,4-benzoquinone + S-Adenosyl-L-methionine <=> 2-Polyprenyl-3-methyl-6-methoxy-1,4-benzoquinone + S-Adenosyl-L-homocysteine (R08774). Catalysed by demethylmenaquinone methyltransferase / 2-methoxy-6-polyprenyl-1,4-benzoquinol methylase: CP97_04160.
* 2-Polyprenyl-3-methyl-6-methoxy-1,4-benzoquinone <=> 2-Polyprenyl-3-methyl-5-hydroxy-6-methoxy-1,4-benzoquinone. 2-Polyprenyl-3-methyl-6-methoxy-1,4-benzoquinone + Reduced acceptor + Oxygen <=> 2-Polyprenyl-3-methyl-5-hydroxy-6-methoxy-1,4-benzoquinone + Acceptor + H2O (R08775, EC 1.14.13.-). Catalysed by 3-demethoxyubiquinol 3-hydroxylase: CP97_02345.
* D-Fructose 6-phosphate <=> D-Fructose 1,6-bisphosphate. ATP + D-Fructose 6-phosphate <=> ADP + D-Fructose 1,6-bisphosphate (R00756, EC 2.7.1.11). Catalysed by 6-phosphofructokinase 2: CP97_05505, CP97_05645, CP97_14395.
* D-Fructose 1,6-bisphosphate <=> Glycerone phosphate + D-Glyceraldehyde 3-phosphate (R01068, EC 4.1.2.13). Catalysed by fructose-bisphosphate aldolase, class I: CP97_05755, CP97_08255.
* D-Glyceraldehyde 3-phosphate <=> Glycerone phosphate (R01015, EC 5.3.1.1). Catalysed by triosephosphate isomerase (TIM): CP97_09670.
* D-Glyceraldehyde 3-phosphate <=> 3-Phospho-D-glyceroyl phosphate. D-Glyceraldehyde 3-phosphate + Orthophosphate + NAD+ <=> 3-Phospho-D-glyceroyl phosphate + NADH + H+ (R01061, EC 1.2.1.12, 1.2.1.59). Catalysed by glyceraldehyde 3-phosphate dehydrogenase (phosphorylating): CP97_08230; glyceraldehyde-3-phosphate dehydrogenase (NAD(P)+) (phosphorylating): CP97_05610.
* D-Glyceraldehyde 3-phosphate <=> 3-Phospho-D-glyceroyl phosphate. D-Glyceraldehyde 3-phosphate + Orthophosphate + NADP+ <=> 3-Phospho-D-glyceroyl phosphate + NADPH + H+ (R01063, EC 1.2.1.59). Catalysed by glyceraldehyde-3-phosphate dehydrogenase (NAD(P)+) (phosphorylating): CP97_05610.
* D-Glyceraldehyde 3-phosphate + D-Fructose 6-phosphate <=> D-Erythrose 4-phosphate + D-Xylulose 5-phosphate. D-Fructose 6-phosphate + D-Glyceraldehyde 3-phosphate <=> D-Erythrose 4-phosphate + D-Xylulose 5-phosphate (R01067, EC 2.2.1.1). Catalysed by transketolase: CP97_08225.
* D-Glyceraldehyde 3-phosphate + Sedoheptulose 7-phosphate <=> D-Xylulose 5-phosphate + D-Ribose 5-phosphate. Sedoheptulose 7-phosphate + D-Glyceraldehyde 3-phosphate <=> D-Ribose 5-phosphate + D-Xylulose 5-phosphate (R01641, EC 2.2.1.1). Catalysed by transketolase: CP97_08225.
* D-Ribose 5-phosphate <=> 5-Phospho-alpha-D-ribose 1-diphosphate. ATP + D-Ribose 5-phosphate <=> AMP + 5-Phospho-alpha-D-ribose 1-diphosphate (R01049, EC 2.7.6.1). Catalysed by ribose-phosphate pyrophosphokinase: CP97_02740, CP97_05615.
* D-Ribose 5-phosphate <=> D-Ribulose 5-phosphate (R01056, EC 5.3.1.6). Catalysed by ribose 5-phosphate isomerase B: CP97_10425.
* D-Glyceraldehyde 3-phosphate + Sedoheptulose 7-phosphate <=> D-Erythrose 4-phosphate + D-Fructose 6-phosphate. Sedoheptulose 7-phosphate + D-Glyceraldehyde 3-phosphate <=> D-Erythrose 4-phosphate + D-Fructose 6-phosphate (R08575, EC 2.2.1.2). Catalysed by transaldolase: CP97_00745.
* D-Fructose 6-phosphate <=> D-Fructose 1,6-bisphosphate. D-Fructose 1,6-bisphosphate + H2O <=> D-Fructose 6-phosphate + Orthophosphate (R00762, EC 3.1.3.11). Catalysed by fructose-1,6-bisphosphatase II / sedoheptulose-1,7-bisphosphatase: CP97_02735.
* 2-Oxoadipate <=> Glutaryl-CoA. 2-Oxoadipate + CoA + NAD+ <=> Glutaryl-CoA + CO2 + NADH + H+ (R01933, EC 1.2.1.-). Catalysed by dihydrolipoyl dehydrogenase: CP97_07285, CP97_10080; 2-oxoglutarate dehydrogenase E2 component (dihydrolipoamide succinyltransferase): CP97_07290.
* Glutaryl-CoA <=> Crotonoyl-CoA. Glutaryl-CoA + Electron-transferring flavoprotein <=> Crotonoyl-CoA + Reduced electron-transferring flavoprotein + CO2 (R02488, EC 1.3.8.6). Catalysed by glutaryl-CoA dehydrogenase: CP97_06355.
* Indole <=> L-Tryptophan. L-Serine + Indole <=> L-Tryptophan + H2O (R00674, EC 4.2.1.20). Catalysed by tryptophan synthase alpha chain: CP97_07695; tryptophan synthase beta chain: CP97_07700.
* Agmatine <=> N-Carbamoylputrescine. Agmatine + H2O <=> N-Carbamoylputrescine + Ammonia (R01416, EC 3.5.3.12). Catalysed by agmatine deiminase: CP97_01545.
* Propanoyl-CoA <=> (S)-Methylmalonyl-CoA. ATP + Propanoyl-CoA + HCO3- <=> ADP + Orthophosphate + (S)-Methylmalonyl-CoA (R01859, EC 6.4.1.3). Catalysed by propionyl-CoA carboxylase alpha subunit: CP97_13920; propionyl-CoA carboxylase beta subunit: CP97_13940.
* Prephenate <=> 3-(4-Hydroxyphenyl)pyruvate. Prephenate + NAD+ <=> 3-(4-Hydroxyphenyl)pyruvate + CO2 + NADH + H+ (R01728, EC 1.3.1.12). Catalysed by cyclohexadieny/prephenate dehydrogenase: CP97_03580.
* Isocitrate <=> Oxalosuccinate. Isocitrate + NADP+ <=> Oxalosuccinate + NADPH + H+ (R01899, EC 1.1.1.42). Catalysed by isocitrate dehydrogenase: CP97_07575.
* Oxalosuccinate <=> 2-Oxoglutarate. Oxalosuccinate <=> 2-Oxoglutarate + CO2 (R00268, EC 1.1.1.42). Catalysed by isocitrate dehydrogenase: CP97_07575.
* (S)-Malate <=> Fumarate. (S)-Malate <=> Fumarate + H2O (R01082, EC 4.2.1.2). Catalysed by fumarate hydratase, class I: CP97_02020; fumarate hydratase, class II: CP97_14923.
* D-Glucose 1-phosphate <=> alpha-D-Glucose 6-phosphate (R00959, EC 5.4.2.2). Catalysed by phosphoglucomutase: CP97_05740.
* alpha-D-Glucose 6-phosphate <=> beta-D-Glucose 6-phosphate (R02739, EC 5.3.1.9). Catalysed by glucose-6-phosphate isomerase: CP97_09000.
* beta-D-Glucose 6-phosphate <=> D-Glucono-1,5-lactone 6-phosphate. beta-D-Glucose 6-phosphate + NADP+ <=> D-Glucono-1,5-lactone 6-phosphate + NADPH + H+ (R02736, EC 1.1.1.363, 1.1.1.49). Catalysed by glucose-6-phosphate 1-dehydrogenase: CP97_04955.
* D-Glucono-1,5-lactone 6-phosphate <=> 6-Phospho-D-gluconate. D-Glucono-1,5-lactone 6-phosphate + H2O <=> 6-Phospho-D-gluconate (R02035, EC 3.1.1.31). Catalysed by 6-phosphogluconolactonase: CP97_13065.
* beta-D-Glucose 6-phosphate <=> D-Glucono-1,5-lactone 6-phosphate. beta-D-Glucose 6-phosphate + NAD+ <=> D-Glucono-1,5-lactone 6-phosphate + NADH + H+ (R10907, EC 1.1.1.363). Catalysed by glucose-6-phosphate 1-dehydrogenase: CP97_04955.
* alpha-D-Glucose 6-phosphate <=> beta-D-Fructose 6-phosphate (R02740, EC 5.3.1.9). Catalysed by glucose-6-phosphate isomerase: CP97_09000.
* alpha-D-Glucose 6-phosphate <=> D-Fructose 6-phosphate (R13199, EC 5.3.1.9). Catalysed by glucose-6-phosphate isomerase: CP97_09000.
* D-Glucose 1-phosphate <=> D-Glucose 6-phosphate (R08639, EC 5.4.2.2). Catalysed by phosphoglucomutase: CP97_05740.
* D-Glucose 6-phosphate <=> D-Glucose. ATP + D-Glucose <=> ADP + D-Glucose 6-phosphate (R00299, EC 2.7.1.2). Catalysed by glucokinase: CP97_04945.
* D-Glucose <=> D-Glucono-1,5-lactone. D-Glucose + Ubiquinone <=> D-Glucono-1,5-lactone + Ubiquinol (R06620, EC 1.1.5.2). Catalysed by quinoprotein glucose dehydrogenase: CP97_15019.
* D-Glucose 6-phosphate <=> D-Fructose 6-phosphate (R00771, EC 5.3.1.9). Catalysed by glucose-6-phosphate isomerase: CP97_09000.
* D-Glucose 6-phosphate <=> 1D-myo-Inositol 3-phosphate (R07324, EC 5.5.1.4). Catalysed by myo-inositol-1-phosphate synthase: CP97_03770.
* 1D-myo-Inositol 3-phosphate <=> myo-Inositol. 1D-myo-Inositol 3-phosphate + H2O <=> myo-Inositol + Orthophosphate (R01187, EC 3.1.3.25). Catalysed by myo-inositol-1(or 4)-monophosphatase: CP97_02460, CP97_08290.
* alpha,alpha-Trehalose <=> D-Glucose. alpha,alpha-Trehalose + Orthophosphate <=> D-Glucose + beta-D-Glucose 1-phosphate (R02727, EC 2.4.1.64). Catalysed by alpha,alpha-trehalose phosphorylase: CP97_05495.
* L-Homoserine <=> O-Succinyl-L-homoserine. Succinyl-CoA + L-Homoserine <=> CoA + O-Succinyl-L-homoserine (R01777, EC 2.3.1.46). Catalysed by homoserine O-acetyltransferase/O-succinyltransferase: CP97_03590.
* Succinate <=> Succinyl-CoA. ATP + Succinate + CoA <=> ADP + Orthophosphate + Succinyl-CoA (R00405, EC 6.2.1.5). Catalysed by succinyl-CoA synthetase alpha subunit: CP97_07300; succinyl-CoA synthetase beta subunit: CP97_02455.
* Succinate <=> Fumarate. Quinone + Succinate <=> Hydroquinone + Fumarate (R02164, EC 1.3.5.1). Catalysed by succinate dehydrogenase flavoprotein subunit: CP97_08020; succinate dehydrogenase iron-sulfur subunit: CP97_09410; succinate dehydrogenase cytochrome b subunit: CP97_13945; succinate dehydrogenase membrane anchor subunit: CP97_08015.
* L-Threonine <=> Glycine. L-Threonine <=> Glycine + Acetaldehyde (R00751, EC 4.1.2.48). Catalysed by threonine aldolase: CP97_02565.
* L-Threonine <=> 2-Oxobutanoate. L-Threonine <=> 2-Oxobutanoate + Ammonia (R00996, EC 4.3.1.19). Catalysed by threonine dehydratase: CP97_08910, CP97_12265.
* Links Echinenone and 3'-Hydroxyechinenone. Echinenone + 2 Reduced ferredoxin + H+ + Oxygen <=> 3'-Hydroxyechinenone + 2 Oxidized ferredoxin + H2O (R07561, EC 1.14.15.24). Catalysed by beta-carotene 3-hydroxylase: CP97_11790.
* Links 3'-Hydroxyechinenone and Adonixanthin. 3'-Hydroxyechinenone + 2 Reduced ferredoxin + H+ + Oxygen <=> Adonixanthin + 2 Oxidized ferredoxin + H2O (R07569, EC 1.14.15.24). Catalysed by beta-carotene 3-hydroxylase: CP97_11790.
* Echinenone <=> 3-Hydroxyechinenone. Echinenone + 2 Reduced ferredoxin + H+ + Oxygen <=> 3-Hydroxyechinenone + 2 Oxidized ferredoxin + H2O (R07562, EC 1.14.15.24). Catalysed by beta-carotene 3-hydroxylase: CP97_11790.
* 3-Hydroxyechinenone <=> Adonixanthin. 3-Hydroxyechinenone + 2 Reduced ferredoxin + H+ + Oxygen <=> Adonixanthin + 2 Oxidized ferredoxin + H2O (R07570, EC 1.14.15.24). Catalysed by beta-carotene 3-hydroxylase: CP97_11790.
* Penicillin <=> Penicilloic acid. Penicillin + H2O <=> Penicilloic acid (R06363, EC 3.5.2.6). Catalysed by beta-lactamase class A: CP97_03345.
* Fe-coproporphyrin III <=> Coproporphyrin III. Fe-coproporphyrin III + 2 H+ <=> Coproporphyrin III + Fe2+ (R11329, EC 4.99.1.9). Catalysed by protoporphyrin/coproporphyrin ferrochelatase: CP97_03665.
* Aminofructose 6-phosphate <=> Iminoerythrose 4-phosphate. Aminofructose 6-phosphate + D-Ribose 5-phosphate <=> Iminoerythrose 4-phosphate + Sedoheptulose 7-phosphate (R06590, EC 2.2.1.1). Catalysed by transketolase: CP97_08225.
* AMP <=> ADP. ATP + AMP <=> 2 ADP (R00127, EC 2.7.4.3). Catalysed by adenylate kinase: CP97_07220.
* IMP <=> 1-(5'-Phosphoribosyl)-5-formamido-4-imidazolecarboxamide. IMP + H2O <=> 1-(5'-Phosphoribosyl)-5-formamido-4-imidazolecarboxamide (R01127, EC 3.5.4.10). Catalysed by phosphoribosylaminoimidazolecarboxamide formyltransferase / IMP cyclohydrolase: CP97_01665.
* IMP <=> Xanthosine 5'-phosphate. IMP + NAD+ + H2O <=> Xanthosine 5'-phosphate + NADH + H+ (R01130, EC 1.1.1.205). Catalysed by IMP dehydrogenase: CP97_08085.
* Xanthosine 5'-phosphate <=> Xanthosine. Xanthosine 5'-phosphate + H2O <=> Xanthosine + Orthophosphate (R02719, EC 3.1.3.5). Catalysed by 5'-nucleotidase: CP97_06220; 5'/3'-nucleotidase: CP97_05005.
* L-Asparagine <=> L-Aspartate. L-Asparagine + H2O <=> L-Aspartate + Ammonia (R00485, EC 3.5.1.1). Catalysed by L-asparaginase: CP97_06505; L-asparaginase / beta-aspartyl-peptidase: CP97_09030.
* Sulfate <=> Adenylyl sulfate. ATP + Sulfate <=> Diphosphate + Adenylyl sulfate (R00529, EC 2.7.7.4). Catalysed by bifunctional enzyme CysN/CysC: CP97_03940; sulfate adenylyltransferase subunit 2: CP97_03945.
* L-Asparagine <=> L-Aspartate. ATP + L-Aspartate + L-Glutamine + H2O <=> AMP + Diphosphate + L-Asparagine + L-Glutamate (R00578, EC 6.3.5.4). Catalysed by asparagine synthase (glutamine-hydrolysing): CP97_01335, CP97_09400.
* Ethanol <=> Acetaldehyde. Ethanol + NAD+ <=> Acetaldehyde + NADH + H+ (R00754, EC 1.1.1.1). Catalysed by S-(hydroxymethyl)glutathione dehydrogenase / alcohol dehydrogenase: CP97_03610.
* 5-Phosphoribosylamine <=> 5-Phospho-alpha-D-ribose 1-diphosphate. 5-Phosphoribosylamine + Diphosphate + L-Glutamate <=> L-Glutamine + 5-Phospho-alpha-D-ribose 1-diphosphate + H2O (R01072, EC 2.4.2.14). Catalysed by amidophosphoribosyltransferase: CP97_08165.
* L-Leucine <=> 4-Methyl-2-oxopentanoate. L-Leucine + H2O + NAD+ <=> 4-Methyl-2-oxopentanoate + Ammonia + NADH + H+ (R01088, EC 1.4.1.9). Catalysed by leucine dehydrogenase: CP97_08690.
* L-Leucine <=> 4-Methyl-2-oxopentanoate. L-Leucine + 2-Oxoglutarate <=> 4-Methyl-2-oxopentanoate + L-Glutamate (R01090, EC 2.6.1.42). Catalysed by branched-chain amino acid aminotransferase: CP97_06945.
* Butanoyl-CoA <=> Crotonoyl-CoA. Butanoyl-CoA + FAD <=> FADH2 + Crotonoyl-CoA (R01175, EC 1.3.8.7). Catalysed by acyl-CoA dehydrogenase: CP97_12700.
* beta-D-Glucose <=> beta-D-Glucose 6-phosphate. ATP + beta-D-Glucose <=> ADP + beta-D-Glucose 6-phosphate (R01600, EC 2.7.1.2). Catalysed by glucokinase: CP97_04945.
* Apo-[acyl-carrier protein] <=> Acyl-carrier protein. CoA + Apo-[acyl-carrier protein] <=> Adenosine 3',5'-bisphosphate + Acyl-carrier protein (R01625, EC 2.7.8.7). Catalysed by holo-[acyl-carrier protein] synthase: CP97_06560.
* alpha-D-Glucose <=> alpha-D-Glucose 6-phosphate. ATP + alpha-D-Glucose <=> ADP + alpha-D-Glucose 6-phosphate (R01786, EC 2.7.1.2). Catalysed by glucokinase: CP97_04945.
* N-Acetylornithine <=> N-Acetyl-L-glutamate 5-semialdehyde. N-Acetylornithine + 2-Oxoglutarate <=> N-Acetyl-L-glutamate 5-semialdehyde + L-Glutamate (R02283, EC 2.6.1.11). Catalysed by acetylornithine/N-succinyldiaminopimelate aminotransferase: CP97_02825.
* (S)-3-Hydroxybutanoyl-CoA <=> Crotonoyl-CoA. (S)-3-Hydroxybutanoyl-CoA <=> Crotonoyl-CoA + H2O (R03026, EC 4.2.1.17). Catalysed by enoyl-CoA hydratase: CP97_13905.
* (S)-2-Methylbutanoyl-CoA <=> 2-Methylbut-2-enoyl-CoA. (S)-2-Methylbutanoyl-CoA + Acceptor <=> 2-Methylbut-2-enoyl-CoA + Reduced acceptor (R03172, EC 1.3.8.7). Catalysed by acyl-CoA dehydrogenase: CP97_12700.
* Links (S)-2-Methylbutanoyl-CoA and CoA. (S)-2-Methylbutanoyl-CoA + Enzyme N6-(dihydrolipoyl)lysine <=> CoA + [Dihydrolipoyllysine-residue (2-methylpropanoyl)transferase] S-(2-methylbutanoyl)dihydrolipoyllysine (R03174, EC 2.3.1.168). Catalysed by 2-oxoisovalerate dehydrogenase E2 component (dihydrolipoyl transacylase): CP97_08195.
* 5-Phosphoribosylamine <=> 5'-Phosphoribosylglycinamide. ATP + 5-Phosphoribosylamine + Glycine <=> ADP + Orthophosphate + 5'-Phosphoribosylglycinamide (R04144, EC 6.3.4.13). Catalysed by phosphoribosylamine---glycine ligase: CP97_01865.
* 5'-Phosphoribosylglycinamide <=> 5'-Phosphoribosyl-N-formylglycinamide. 10-Formyltetrahydrofolate + 5'-Phosphoribosylglycinamide <=> Tetrahydrofolate + 5'-Phosphoribosyl-N-formylglycinamide (R04325, EC 2.1.2.2). Catalysed by phosphoribosylglycinamide formyltransferase 1: CP97_11410.
* 5'-Phosphoribosyl-N-formylglycinamide <=> 2-(Formamido)-N1-(5'-phosphoribosyl)acetamidine. ATP + 5'-Phosphoribosyl-N-formylglycinamide + L-Glutamine + H2O <=> ADP + Orthophosphate + 2-(Formamido)-N1-(5'-phosphoribosyl)acetamidine + L-Glutamate (R04463, EC 6.3.5.3). Catalysed by phosphoribosylformylglycinamidine synthase subunit PurS: CP97_11350; phosphoribosylformylglycinamidine synthase subunit PurQ / glutaminase: CP97_11355; phosphoribosylformylglycinamidine synthase subunit PurL: CP97_10505.
* 2-(Formamido)-N1-(5'-phosphoribosyl)acetamidine <=> Aminoimidazole ribotide. ATP + 2-(Formamido)-N1-(5'-phosphoribosyl)acetamidine <=> ADP + Orthophosphate + Aminoimidazole ribotide (R04208, EC 6.3.3.1). Catalysed by phosphoribosylformylglycinamidine cyclo-ligase: CP97_11405.
* Aminoimidazole ribotide <=> 5-Carboxyamino-1-(5-phospho-D-ribosyl)imidazole. ATP + Aminoimidazole ribotide + HCO3- <=> ADP + Orthophosphate + 5-Carboxyamino-1-(5-phospho-D-ribosyl)imidazole (R07404, EC 6.3.4.18). Catalysed by 5-(carboxyamino)imidazole ribonucleotide synthase: CP97_02505.
* 5-Carboxyamino-1-(5-phospho-D-ribosyl)imidazole <=> 1-(5-Phospho-D-ribosyl)-5-amino-4-imidazolecarboxylate (R07405, EC 5.4.99.18). Catalysed by 5-(carboxyamino)imidazole ribonucleotide mutase: CP97_02510.
* 1-(5-Phospho-D-ribosyl)-5-amino-4-imidazolecarboxylate <=> 1-(5'-Phosphoribosyl)-5-amino-4-(N-succinocarboxamide)-imidazole. ATP + 1-(5-Phospho-D-ribosyl)-5-amino-4-imidazolecarboxylate + L-Aspartate <=> ADP + Orthophosphate + 1-(5'-Phosphoribosyl)-5-amino-4-(N-succinocarboxamide)-imidazole (R04591, EC 6.3.2.6). Catalysed by phosphoribosylaminoimidazole-succinocarboxamide synthase: CP97_11335.
* 1-(5'-Phosphoribosyl)-5-amino-4-(N-succinocarboxamide)-imidazole <=> 1-(5'-Phosphoribosyl)-5-amino-4-imidazolecarboxamide. 1-(5'-Phosphoribosyl)-5-amino-4-(N-succinocarboxamide)-imidazole <=> Fumarate + 1-(5'-Phosphoribosyl)-5-amino-4-imidazolecarboxamide (R04559, EC 4.3.2.2). Catalysed by adenylosuccinate lyase: CP97_07725.
* 1-(5'-Phosphoribosyl)-5-amino-4-imidazolecarboxamide <=> 1-(5'-Phosphoribosyl)-5-formamido-4-imidazolecarboxamide. 10-Formyltetrahydrofolate + 1-(5'-Phosphoribosyl)-5-amino-4-imidazolecarboxamide <=> Tetrahydrofolate + 1-(5'-Phosphoribosyl)-5-formamido-4-imidazolecarboxamide (R04560, EC 2.1.2.3). Catalysed by phosphoribosylaminoimidazolecarboxamide formyltransferase / IMP cyclohydrolase: CP97_01665.
* (2S,3S)-3-Hydroxy-2-methylbutanoyl-CoA <=> 2-Methylbut-2-enoyl-CoA. (2S,3S)-3-Hydroxy-2-methylbutanoyl-CoA <=> 2-Methylbut-2-enoyl-CoA + H2O (R04204, EC 4.2.1.17). Catalysed by enoyl-CoA hydratase: CP97_13905.
* 2-Octaprenyl-6-methoxy-1,4-benzoquinone <=> 2-Octaprenyl-3-methyl-6-methoxy-1,4-benzoquinone. 2-Octaprenyl-6-methoxy-1,4-benzoquinone + S-Adenosyl-L-methionine <=> 2-Octaprenyl-3-methyl-6-methoxy-1,4-benzoquinone + S-Adenosyl-L-homocysteine (R04990). Catalysed by demethylmenaquinone methyltransferase / 2-methoxy-6-polyprenyl-1,4-benzoquinol methylase: CP97_04160.
* 2-Octaprenyl-3-methyl-5-hydroxy-6-methoxy-1,4-benzoquinone <=> Ubiquinone-8. 2-Octaprenyl-3-methyl-5-hydroxy-6-methoxy-1,4-benzoquinone + S-Adenosyl-L-methionine <=> Ubiquinone-8 + S-Adenosyl-L-homocysteine (R05614, EC 2.1.1.64). Catalysed by 2-polyprenyl-6-hydroxyphenyl methylase / 3-demethylubiquinone-9 3-methyltransferase: CP97_00785.
* Lathosterol <=> 7-Dehydrocholesterol. Lathosterol + 2 Ferrocytochrome b5 + Oxygen + 2 H+ <=> 7-Dehydrocholesterol + 2 Ferricytochrome b5 + 2 H2O (R07215, EC 1.14.19.20). Catalysed by Delta7-sterol 5-desaturase: CP97_01785.
* UDP-glucose <=> D-Glucose 1-phosphate. UTP + D-Glucose 1-phosphate <=> Diphosphate + UDP-glucose (R00289, EC 2.7.7.9). Catalysed by UTP--glucose-1-phosphate uridylyltransferase: CP97_01520.
* UDP-glucose <=> alpha,alpha'-Trehalose 6-phosphate. UDP-glucose + alpha-D-Glucose 6-phosphate <=> UDP + alpha,alpha'-Trehalose 6-phosphate (R02737, EC 2.4.1.15). Catalysed by trehalose 6-phosphate synthase: CP97_08900.
* alpha,alpha'-Trehalose 6-phosphate <=> alpha,alpha-Trehalose. alpha,alpha'-Trehalose 6-phosphate + H2O <=> alpha,alpha-Trehalose + Orthophosphate (R02778, EC 3.1.3.12). Catalysed by trehalose 6-phosphate phosphatase: CP97_08890.
* (S)-3-Methyl-2-oxopentanoic acid + Enzyme N6-(lipoyl)lysine <=> [Dihydrolipoyllysine-residue (2-methylpropanoyl)transferase] S-(2-methylbutanoyl)dihydrolipoyllysine + CO2 (R04225, EC 1.2.4.4). Catalysed by 2-oxoisovalerate dehydrogenase E1 component subunit alpha: CP97_08185; 2-oxoisovalerate dehydrogenase E1 component subunit beta: CP97_08190.
* Prephytoene diphosphate <=> all-trans-Phytoene + Diphosphate (R07270, EC 2.5.1.32). Catalysed by 15-cis-phytoene synthase: CP97_13035.
* Episterol + 2 Ferrocytochrome b5 + Oxygen + 2 H+ <=> 5,7,24(28)-Ergostatrienol + 2 Ferricytochrome b5 + 2 H2O (R07505). Catalysed by Delta7-sterol 5-desaturase: CP97_01785.
* Enzyme N6-(dihydrolipoyl)lysine + NAD+ <=> Enzyme N6-(lipoyl)lysine + NADH + H+ (R07618, EC 1.8.1.4). Catalysed by dihydrolipoyl dehydrogenase: CP97_07285, CP97_10080.

Other genes on the map
* CP97_09845: pyruvate phosphate dikinase [K01006; EC 2.7.9.1]
* CP97_10745: fatty acid/phospholipid synthesis protein [K03621; EC 2.3.1.274]
* CP97_03695: N-carbamoylputrescine amidase [K12251; EC 3.5.1.53]

This pathway is Biosynthesis of secondary metabolites - Aurantiacibacter atlanticus.
KEGG pathway ery01110

Modules complete in this genome
* Valine/isoleucine biosynthesis, pyruvate => valine / 2-oxobutanoate => isoleucine (M00019)
* Cysteine biosynthesis, serine => cysteine (M00021)
* Shikimate pathway, phosphoenolpyruvate + erythrose-4P => chorismate (M00022)
* Tryptophan biosynthesis, chorismate => tryptophan (M00023)
* Phenylalanine biosynthesis, chorismate => phenylpyruvate => phenylalanine (M00024)
* Histidine biosynthesis, PRPP => histidine (M00026)
* Tyrosine biosynthesis, chorismate => arogenate => tyrosine (M00040)
* Glyoxylate cycle (M00012)
* Threonine biosynthesis, aspartate => homoserine => threonine (M00018)
* Lycopene biosynthesis, geranylgeranyl-PP => lycopene (M00097)
* Leucine biosynthesis, 2-oxoisovalerate => 2-oxoisocaproate (M00432)
* dTDP-L-Rha biosynthesis, Glc-1P => dTDP-L-Rha (M00793)
* Zeaxanthin biosynthesis, lycopene => beta-carotene => zeaxanthin (M01045)
